# Glycerolipid metabolism - Burkholderia sp. CCGE1003
KEGG pathway bgf00561
Organism: Burkholderia sp. CCGE1003 (Prokaryotes > Bacteria > Betaproteobacteria > Burkholderia)
The steps and any description are KEGG's general ones. This genome's genes are matched to them by orthology.
Class: Metabolism > Lipid metabolism

## Reactions
- 1-Acyl-sn-glycerol 3-phosphate => Phosphatidate. Phosphatidate + CoA <=> 1-Acyl-sn-glycerol 3-phosphate + Acyl-CoA (R02241, EC 2.3.1.51). Catalysed by 1-acyl-sn-glycerol-3-phosphate acyltransferase: BC1003_0407, BC1003_0744.
- 1-Acylglycerol => Glycerol. 1-Acylglycerol + H2O <=> Glycerol + Fatty acid (R01351, EC 3.1.1.23). Catalysed by acylglycerol lipase: BC1003_2588.
- Glycerol => sn-Glycerol 3-phosphate. ATP + Glycerol <=> ADP + sn-Glycerol 3-phosphate (R00847, EC 2.7.1.30). Catalysed by glycerol kinase: BC1003_2904.
- Acyl phosphate + sn-Glycerol 3-phosphate => 1-Acyl-sn-glycerol 3-phosphate. Acyl phosphate + sn-Glycerol 3-phosphate <=> 1-Acyl-sn-glycerol 3-phosphate + Orthophosphate (R12241, EC 2.3.1.275). Catalysed by acyl phosphate:glycerol-3-phosphate acyltransferase: BC1003_2795.
- 1,2-Diacyl-sn-glycerol => Phosphatidate. ATP + 1,2-Diacyl-sn-glycerol <=> ADP + Phosphatidate (R02240, EC 2.7.1.107). Catalysed by diacylglycerol kinase (ATP): BC1003_2342.
- 1,2-Diacyl-sn-glycerol => 1,2-Diacyl-3-alpha-D-glucosyl-sn-glycerol. UDP-glucose + 1,2-Diacyl-sn-glycerol <=> UDP + 1,2-Diacyl-3-alpha-D-glucosyl-sn-glycerol (R10850, EC 2.4.1.337). Catalysed by 1,2-diacylglycerol 3-alpha-glucosyltransferase/glucuronosyltransferase: BC1003_2341.
- D-Glyceraldehyde <=> D-Glycerate. D-Glyceraldehyde + NAD+ + H2O <=> D-Glycerate + NADH + H+ (R01752, EC 1.2.1.3). Catalysed by aldehyde dehydrogenase (NAD+): BC1003_0925, BC1003_4170, BC1003_1806, BC1003_2073, BC1003_4336, BC1003_5011, BC1003_1908, BC1003_4291.
- D-Glycerate => 2-Phospho-D-glycerate. D-Glycerate + ATP <=> 2-Phospho-D-glycerate + ADP (R08572, EC 2.7.1.165). Catalysed by glycerate 2-kinase: BC1003_1599.
- Glycerol <=> D-Glyceraldehyde. Glycerol + NADP+ <=> D-Glyceraldehyde + NADPH + H+ (R01041, EC 1.1.1.2). Catalysed by alcohol dehydrogenase (NADP+): BC1003_5750.
- Acyl-[acyl-carrier protein] => Acyl phosphate. Acyl-[acyl-carrier protein] + Orthophosphate <=> Acyl phosphate + Acyl-carrier protein (R12240, EC 2.3.1.274). Catalysed by phosphate acyltransferase: BC1003_2521.

## Compounds on the reference map, across all species
UDP-glucose; Acyl-CoA; sn-Glycerol 3-phosphate; D-Glucose 1-phosphate; Glycerone phosphate; Glycerol; Fatty acid; Acyl-[acyl-carrier protein]; Glycerone; 3-Phospho-D-glycerate; D-Glycerate; Phosphatidate; Triacylglycerol; D-Glyceraldehyde; 2-Phospho-D-glycerate; 1,2-Diacyl-sn-glycerol; 1-Acyl-sn-glycerol 3-phosphate; 3-Hydroxypropanal; 1-Acylglycerol; Acyl phosphate; Propane-1,3-diol; 1,2-Diacyl-3-beta-D-galactosyl-sn-glycerol; 3-D-Glucosyl-1,2-diacylglycerol; 2-Acyl-3-O-(beta-D-galactosyl)-sn-glycerol; 1,2-Diacyl-3-[3-(alpha-D-N-acetylneuraminyl)-beta-D-galactosyl]-sn-glycerol; 3-beta-D-Galactosyl-sn-glycerol; Digalactosyl-diacylglycerol; Acyl1-monogalactosyl-diacylglycerol; Diglucosyldiacylglycerol; Glycerophosphoglycoglycerolipid; Lipoteichoic acid; 1,2-Diacyl-3-alpha-D-glucosyl-sn-glycerol; alpha-Kojibiosyldiacylglycerol; UDP-6-sulfoquinovose; Sulfoquinovosyldiacylglycerol; Glycerophosphoglycoglycerolipid; Lipoteichoic acid; 1,2-Diacyl-3-O-[beta-D-galactosyl-(1->6)-beta-D-galactosyl]-sn-glycerol

## Related pathways
- Glycolysis / Gluconeogenesis; Fatty acid degradation; Glycerophospholipid metabolism
